# Cardiolipin Biosynthesis CL(10:0/16:0/i-21:0/23:0) (SMP0178365)

Organism: Homo sapiens
Category: Metabolic

## Summary
Cardiolipin (CL) is an important component of the inner mitochondrial membrane where it constitutes about 20% of the total lipid composition. It is essential for the optimal function of numerous enzymes that are involved in mitochondrial energy metabolism (Wikipedia). Cardiolipin biosynthesis occurs mainly in the mitochondria, but there also exists an alternative synthesis route for CDP-diacylglycerol that takes place in the endoplasmic reticulum. This second route may supplement this pathway. All membrane-localized enzymes are coloured dark green in the image. First, dihydroxyacetone phosphate (or glycerone phosphate) from glycolysis is used by the cytosolic enzyme glycerol-3-phosphate dehydrogenase [NAD(+)] to synthesize sn-glycerol 3-phosphate. Second, the mitochondrial outer membrane enzyme glycerol-3-phosphate acyltransferase esterifies an acyl-group to the sn-1 position of sn-glycerol 3-phosphate to form 1-acyl-sn-glycerol 3-phosphate (lysophosphatidic acid or LPA). Third, the enzyme 1-acyl-sn-glycerol-3-phosphate acyltransferase converts LPA into phosphatidic acid (PA or 1,2-diacyl-sn-glycerol 3-phosphate) by esterifying an acyl-group to the sn-2 position of the glycerol backbone. PA is then transferred to the inner mitochondrial membrane to continue cardiolipin synthesis. Fourth, magnesium-dependent phosphatidate cytidylyltransferase catalyzes the conversion of PA into CDP-diacylglycerol. Fifth, CDP-diacylglycerol--glycerol-3-phosphate 3-phosphatidyltransferase synthesizes phosphatidylglycerophosphate (PGP). Sixth, phosphatidylglycerophosphatase and protein-tyrosine phosphatase dephosphorylates PGP to form phosphatidylglycerol (PG). Last, cardiolipin synthase catalyzes the synthesis of cardiolipin by transferring a phosphatidyl group from a second CDP-diacylglycerol to PG. It requires a divalent metal cation cofactor.

## References
PMID 16678169, PMID 21173190, PMID 22409430, PMID 18238778, PMID 16460752, PMID 24549054, PMID 7772607, PMID 14702039, PMID 17974005